Path2Models BMID000000142188: Butanoate metabolism
Organism: Calothrix sp. PCC 7507
10 reactions and 13 genes.
The model assigns no subsystems; reactions are grouped by the KEGG pathway of their KEGG reaction, so a group may be only a fragment of its pathway. Arrows are two-way because the pipeline did not curate directions.

1. Succinate-semialdehyde:NAD+ oxidoreductase (MNXR4909_i), EC 1.2.1.16, 1.2.1.24
   2 H(+) + NADH(2-) + succinate(2-) <=> 4-oxobutanoate + H2O + NAD(+)  (intracellular)
   Genes: Cal7507_3296

2. butanal:NAD+ oxidoreductase (CoA-acylating) (MNXR5687_i), EC 1.2.1.10, 1.2.1.57
   H(+) + NADH(2-) + butanoyl-CoA <=> butanal + CoA + NAD(+)  (intracellular)
   Genes: Cal7507_3911

3. Succinate-semialdehyde:NADP+ oxidoreductase (MNXR4910_i), EC 1.2.1.16, 1.2.1.79
   2 H(+) + succinate(2-) + NADPH <=> 4-oxobutanoate + H2O + NADP(+)  (intracellular)
   Genes: Cal7507_3296

4. 4-aminobutanoate:2-oxoglutarate aminotransferase (MNXR30569_i), EC 2.6.1.19
   4-oxobutanoate + L-glutamate <=> 4-aminobutanoate + 2-oxoglutarate  (intracellular)
   Genes: Cal7507_1105

5. 4-aminobutyrate transaminase (pyruvate dependent) (MNXR22781_i), EC 2.6.1.-, 2.6.1.96
   4-oxobutanoate + L-alanine zwitterion <=> 4-aminobutanoate + pyruvate  (intracellular)
   Genes: Cal7507_1105

6. pyruvate:pyruvate acetaldehydetransferase (decarboxylating) (MNXR392_i), EC 2.2.1.6, 4.1.3.18
   H(+) + 2 pyruvate <=> CO(2) + 2-acetyllactate  (intracellular)
   Genes: Cal7507_0282 or Cal7507_3297 or Cal7507_4344

7. 2-Acetolactate carboxy-lyase (MNXR391_i), EC 4.1.1.5
   H(+) + 2-acetyllactate <=> CO(2) + (R)-acetoin  (intracellular)
   Genes: Cal7507_0563

8. pyruvate:ferredoxin 2-oxidoreductase (CoA-acetylating) (MNXR56605_i), EC 1.2.7.-, 1.2.7.1
   H(+) + CO(2) + reduced ferredoxin + acetyl-CoA(4-) <=> CoA + oxidized ferredoxin + pyruvate  (intracellular)
   Genes: Cal7507_0918 or Cal7507_4616 or Cal7507_5463 or Cal7507_5998 or Cal7507_5433

9. Acetyl-CoA:formate C-acetyltransferase (MNXR4175_i), EC 1.97.1.4, 2.3.1.54
   CoA + pyruvate <=> acetyl-CoA(4-) + formate  (intracellular)
   Genes: Cal7507_0918 or Cal7507_4616 or Cal7507_5463 or Cal7507_5998

10. Succinate:ubiquinone oxidoreductase (MNXR35686_i), EC 1.3.5.1
   succinate(2-) + Ubiquinone <=> Ubiquinol + fumarate(2-)  (intracellular)
   Genes: Cal7507_2832

Genes: Cal7507_3296, Cal7507_1105, Cal7507_0282, Cal7507_3297, Cal7507_4344, Cal7507_3911, Cal7507_0563, Cal7507_0918, Cal7507_4616, Cal7507_5463, Cal7507_5998, Cal7507_5433, Cal7507_2832